A KEGG organism pathway
Organism: Rhodothermaceae bacterium RA (Prokaryotes > Bacteria > Rhodothermota > unclassified Rhodothermaceae)
Genes are placed on KEGG's reference pathway by orthology. The organism may not use every step.

Reactions
* Nitrous oxide => Nitrogen. Nitrogen + 2 Ferricytochrome c + H2O <=> Nitrous oxide + 2 Ferrocytochrome c + 2 H+ (R02804, EC 1.7.2.4). Catalysed by nitrous-oxide reductase: AWN76_011775.

The pathway described above: Nitrogen cycle - Rhodothermaceae bacterium RA
KEGG pathway rbar01310
Class: Pathway map
